Pathway: Bacterial chemotaxis - Mycobacterium avium subsp. avium
KEGG pathway mavm02030
Organism: Mycobacterium avium subsp. avium (Prokaryotes > Bacteria > Actinomycetota > Mycobacterium)
Genes are placed on KEGG's reference pathway by orthology. The organism may not use every step.
Only part of this genome's gene assignments is listed here.
Class: Cellular Processes > Cell motility

[Genes]
* cheR (MAA44156_00627): chemotaxis protein methyltransferase CheR [K00575; EC 2.1.1.80]
* cheB_1 (MAA44156_00625): two-component system, chemotaxis family, protein-glutamate methylesterase/glutaminase [K03412; EC 3.1.1.61, 3.5.1.44]
* cheB_2 (MAA44156_00628): two-component system, chemotaxis family, protein-glutamate methylesterase/glutaminase [K03412; EC 3.1.1.61, 3.5.1.44]
